One subsystem of metacyc_16_0_correct_with_REVERSE (sthiele/pyasp), a genome-scale metabolic model of an organism or community that the file does not name: 201 reactions (part 2 of 2).
The model file names no subsystems; reactions are grouped by the subsystem or pathway that their identifiers have in BiGG, VMH, KEGG or MetaCyc, so a group may be only a fragment of its pathway.

- Ca2+: Ca [CCO-CYTOSOL] + ATP: C10H12N5O13P3 [CCO-CYTOSOL] + H2O: H2O [CCO-CYTOSOL] => Ca2+: Ca [CCO-RGH-ER-LUM] + ADP: C10H12N5O10P2 [CCO-CYTOSOL] + phosphate: HO4P [CCO-CYTOSOL] + H+: H [CCO-CYTOSOL]. 3.6.3.8-RXN[CCO-RGH-ER-MEM]-CA+2/ATP/WATER//CA+2/ADP/Pi/PROTON.51., no gene assigned.
- chloride: Cl [CCO-CYTOSOL] + phosphate: HO4P [CCO-CYTOSOL] + H+: H [CCO-CYTOSOL] + ADP: C10H12N5O10P2 [CCO-CYTOSOL] => H2O: H2O [CCO-CYTOSOL] + chloride: Cl [CCO-EXTRACELLULAR] + ATP: C10H12N5O13P3 [CCO-CYTOSOL]. 3.6.3.11-RXN_REVERSE, no gene assigned.
- Cu2+: Cu [CCO-CYTOSOL] + ATP: C10H12N5O13P3 [CCO-CYTOSOL] + H2O: H2O [CCO-CYTOSOL] => Cu2+: Cu [CCO-CHLOR-STR] + ADP: C10H12N5O10P2 [CCO-CYTOSOL] + phosphate: HO4P [CCO-CYTOSOL] + H+: H [CCO-CYTOSOL]. Copper export via ATPase, no gene assigned.
- phosphate: HO4P [CCO-CYTOSOL] + ADP: C10H12N5O10P2 [CCO-CYTOSOL] + 4 H+: H [CCO-PERI-BAC] => H2O: H2O [CCO-CYTOSOL] + 3 H+: H [CCO-CYTOSOL] + ATP: C10H12N5O13P3 [CCO-CYTOSOL]. ATPSYN-RXN[CCO-PM-BAC-NEG]-ATP/WATER/PROTON//Pi/ADP/PROTON.48._REVERSE, no gene assigned.
- Ca2+: Ca [CCO-PLASTID-STR] + ATP: C10H12N5O13P3 [CCO-CYTOSOL] + H2O: H2O [CCO-CYTOSOL] => Ca2+: Ca [CCO-CYTOSOL] + ADP: C10H12N5O10P2 [CCO-CYTOSOL] + phosphate: HO4P [CCO-CYTOSOL] + H+: H [CCO-CYTOSOL]. calcium transport via ABC system, no gene assigned.
- phosphate: HO4P [CCO-CYTOSOL] + ADP: C10H12N5O10P2 [CCO-CYTOSOL] + a monosaccharide: [CCO-CYTOSOL] => a monosaccharide: [CCO-EXTRACELLULAR] + H2O: H2O [CCO-CYTOSOL] + ATP: C10H12N5O13P3 [CCO-CYTOSOL]. 3.6.3.17-RXN_REVERSE, no gene assigned.
- phosphate: HO4P [CCO-CYTOSOL] + H+: H [CCO-CYTOSOL] + ADP: C10H12N5O10P2 [CCO-CYTOSOL] + molybdate: O4Mo [CCO-CYTOSOL] => H2O: H2O [CCO-CYTOSOL] + molybdate: O4Mo [CCO-EXTRACELLULAR] + ATP: C10H12N5O13P3 [CCO-CYTOSOL]. 3.6.3.29-RXN_REVERSE, no gene assigned.
- phosphate: HO4P [CCO-CYTOSOL] + H+: H [CCO-CYTOSOL] + ADP: C10H12N5O10P2 [CCO-CYTOSOL] + guanine: C5H5N5O [CCO-CYTOSOL] => H2O: H2O [CCO-CYTOSOL] + guanine: C5H5N5O [CCO-EXTRACELLULAR] + ATP: C10H12N5O13P3 [CCO-CYTOSOL]. 3.6.3.37-RXN_REVERSE, no gene assigned.
- an iron chelate: [CCO-CYTOSOL] + phosphate: HO4P [CCO-CYTOSOL] + ADP: C10H12N5O10P2 [CCO-CYTOSOL] => H2O: H2O [CCO-CYTOSOL] + an iron chelate: [CCO-EXTRACELLULAR] + ATP: C10H12N5O13P3 [CCO-CYTOSOL]. 3.6.3.34-RXN_REVERSE, no gene assigned.
- a vitamin B12: [CCO-CYTOSOL] + phosphate: HO4P [CCO-CYTOSOL] + ADP: C10H12N5O10P2 [CCO-CYTOSOL] => H2O: H2O [CCO-CYTOSOL] + a vitamin B12: [CCO-EXTRACELLULAR] + ATP: C10H12N5O13P3 [CCO-CYTOSOL]. 3.6.3.33-RXN_REVERSE, no gene assigned.
- phosphate: HO4P [CCO-CYTOSOL] + ADP: C10H12N5O10P2 [CCO-CYTOSOL] + a xenobiotic: [CCO-EXTRACELLULAR] => H2O: H2O [CCO-CYTOSOL] + ATP: C10H12N5O13P3 [CCO-CYTOSOL] + a xenobiotic: [CCO-CYTOSOL]. 3.6.3.44-RXN_REVERSE, no gene assigned.
- phosphate: HO4P [CCO-CYTOSOL] + a polar amino acid: [CCO-CYTOSOL] + ADP: C10H12N5O10P2 [CCO-CYTOSOL] => H2O: H2O [CCO-CYTOSOL] + a polar amino acid: [CCO-EXTRACELLULAR] + ATP: C10H12N5O13P3 [CCO-CYTOSOL]. 3.6.3.21-RXN_REVERSE, no gene assigned.
- phosphate: HO4P [CCO-CYTOSOL] + H+: H [CCO-CYTOSOL] + ADP: C10H12N5O10P2 [CCO-CYTOSOL] + sn-glycerol-3-phosphate: C3H7O6P [CCO-CYTOSOL] => sn-glycerol-3-phosphate: C3H7O6P [CCO-EXTRACELLULAR] + H2O: H2O [CCO-CYTOSOL] + ATP: C10H12N5O13P3 [CCO-CYTOSOL]. 3.6.3.20-RXN_REVERSE, no gene assigned.
- phosphate: HO4P [CCO-CYTOSOL] + H+: H [CCO-CYTOSOL] + ADP: C10H12N5O10P2 [CCO-CYTOSOL] + a quaternary amine: [CCO-CYTOSOL] => H2O: H2O [CCO-CYTOSOL] + a quaternary amine: [CCO-EXTRACELLULAR] + ATP: C10H12N5O13P3 [CCO-CYTOSOL]. 3.6.3.32-RXN_REVERSE, no gene assigned.
- phosphate: HO4P [CCO-CYTOSOL] + ADP: C10H12N5O10P2 [CCO-CYTOSOL] + an oligopeptide: [CCO-CYTOSOL] => an oligopeptide: [CCO-EXTRACELLULAR] + H2O: H2O [CCO-CYTOSOL] + ATP: C10H12N5O13P3 [CCO-CYTOSOL]. 3.6.3.23-RXN_REVERSE, no gene assigned.
- phosphate: HO4P [CCO-CYTOSOL] + H+: H [CCO-CYTOSOL] + ADP: C10H12N5O10P2 [CCO-CYTOSOL] + phosphonate: HO3P [CCO-CYTOSOL] => phosphonate: HO3P [CCO-EXTRACELLULAR] + H2O: H2O [CCO-CYTOSOL] + ATP: C10H12N5O13P3 [CCO-CYTOSOL]. 3.6.3.28-RXN_REVERSE, no gene assigned.
- phosphate: HO4P [CCO-CYTOSOL] + H+: H [CCO-CYTOSOL] + ADP: C10H12N5O10P2 [CCO-CYTOSOL] + Fe3+: Fe [CCO-CYTOSOL] => H2O: H2O [CCO-CYTOSOL] + Fe3+: Fe [CCO-EXTRACELLULAR] + ATP: C10H12N5O13P3 [CCO-CYTOSOL]. 3.6.3.30-RXN_REVERSE, no gene assigned.
- Mg2+: Mg [CCO-CYTOSOL] + phosphate: HO4P [CCO-CYTOSOL] + H+: H [CCO-CYTOSOL] + ADP: C10H12N5O10P2 [CCO-CYTOSOL] => H2O: H2O [CCO-CYTOSOL] + Mg2+: Mg [CCO-EXTRACELLULAR] + ATP: C10H12N5O13P3 [CCO-CYTOSOL]. 3.6.3.2-RXN_REVERSE, no gene assigned.
- phosphate: HO4P [CCO-CYTOSOL] + H+: H [CCO-CYTOSOL] + ADP: C10H12N5O10P2 [CCO-CYTOSOL] + Mn2+: Mn [CCO-CYTOSOL] => H2O: H2O [CCO-CYTOSOL] + Mn2+: Mn [CCO-EXTRACELLULAR] + ATP: C10H12N5O13P3 [CCO-CYTOSOL]. 3.6.3.35-RXN_REVERSE, no gene assigned.
- phosphate: HO4P [CCO-CYTOSOL] + H+: H [CCO-CYTOSOL] + ADP: C10H12N5O10P2 [CCO-CYTOSOL] + Ag+: Ag [CCO-EXTRACELLULAR] => H2O: H2O [CCO-CYTOSOL] + Ag+: Ag [CCO-CYTOSOL] + ATP: C10H12N5O13P3 [CCO-CYTOSOL]. 3.6.3.53-RXN_REVERSE, no gene assigned.
- phosphate: HO4P [CCO-CYTOSOL] + sulfate: O4S [CCO-CYTOSOL] + H+: H [CCO-CYTOSOL] + ADP: C10H12N5O10P2 [CCO-CYTOSOL] => H2O: H2O [CCO-CYTOSOL] + sulfate: O4S [CCO-EXTRACELLULAR] + ATP: C10H12N5O13P3 [CCO-CYTOSOL]. 3.6.3.25-RXN_REVERSE, no gene assigned.
- phosphate: HO4P [CCO-CYTOSOL] + H+: H [CCO-CYTOSOL] + ADP: C10H12N5O10P2 [CCO-CYTOSOL] + Cd2+: Cd [CCO-VAC-LUM] => H2O: H2O [CCO-CYTOSOL] + ATP: C10H12N5O13P3 [CCO-CYTOSOL] + Cd2+: Cd [CCO-CYTOSOL]. 3.6.3.46-RXN_REVERSE, no gene assigned.
- 2 phosphate: HO4P [CCO-CYTOSOL] + H+: H [CCO-CYTOSOL] + ADP: C10H12N5O10P2 [CCO-CYTOSOL] => H2O: H2O [CCO-CYTOSOL] + phosphate: HO4P [CCO-EXTRACELLULAR] + ATP: C10H12N5O13P3 [CCO-CYTOSOL]. 3.6.3.27-RXN_REVERSE, no gene assigned.
- D-glyceraldehyde-3-phosphate: C3H5O6P [CCO-CYTOSOL] + phosphate: HO4P [CCO-EXTRACELLULAR] => D-glyceraldehyde-3-phosphate: C3H5O6P [CCO-CYTOSOL] + phosphate: HO4P [CCO-CYTOSOL]. phosphate transport via diffusion (extracellular to periplasm), no gene assigned.
- phosphate: HO4P [CCO-CYTOSOL] + ADP: C10H12N5O10P2 [CCO-CYTOSOL] + a non-polar amino acid: [CCO-CYTOSOL] => a non-polar amino acid: [CCO-EXTRACELLULAR] + H2O: H2O [CCO-CYTOSOL] + ATP: C10H12N5O13P3 [CCO-CYTOSOL]. 3.6.3.22-RXN_REVERSE, no gene assigned.
- phosphate: HO4P [CCO-CYTOSOL] + H+: H [CCO-CYTOSOL] + ADP: C10H12N5O10P2 [CCO-CYTOSOL] + a long-chain acyl-CoA: [CCO-PEROX-LUM] => H2O: H2O [CCO-CYTOSOL] + a long-chain acyl-CoA: [CCO-CYTOSOL] + ATP: C10H12N5O13P3 [CCO-CYTOSOL]. 3.6.3.47-RXN_REVERSE, no gene assigned.
- phosphate: HO4P [CCO-CYTOSOL] + ADP: C10H12N5O10P2 [CCO-CYTOSOL] + a teichoic acid: [CCO-CW-BAC-POS] => H2O: H2O [CCO-CYTOSOL] + a teichoic acid: [CCO-CYTOSOL] + ATP: C10H12N5O13P3 [CCO-CYTOSOL]. 3.6.3.40-RXN_REVERSE, no gene assigned.
- phosphate: HO4P [CCO-CYTOSOL] + ADP: C10H12N5O10P2 [CCO-CYTOSOL] + an oligosaccharide: [CCO-CYTOSOL] => H2O: H2O [CCO-CYTOSOL] + an oligosaccharide: [CCO-EXTRACELLULAR] + ATP: C10H12N5O13P3 [CCO-CYTOSOL]. 3.6.3.18-RXN_REVERSE, no gene assigned.
- phosphate: HO4P [CCO-CYTOSOL] + ADP: C10H12N5O10P2 [CCO-CYTOSOL] + alpha factor: [CCO-EXTRACELLULAR] => H2O: H2O [CCO-CYTOSOL] + alpha factor: [CCO-CYTOSOL] + ATP: C10H12N5O13P3 [CCO-CYTOSOL]. 3.6.3.48-RXN_REVERSE, no gene assigned.
- phosphate: HO4P [CCO-CYTOSOL] + H+: H [CCO-CYTOSOL] + ADP: C10H12N5O10P2 [CCO-CYTOSOL] + arsenite: H2O3As [CCO-PERI-BAC] => arsenite: H2O3As [CCO-CYTOSOL] + H2O: H2O [CCO-CYTOSOL] + ATP: C10H12N5O13P3 [CCO-CYTOSOL]. 3.6.3.16-RXN_REVERSE, no gene assigned.
- phosphate: HO4P [CCO-CYTOSOL] + ADP: C10H12N5O10P2 [CCO-CYTOSOL] + a peptide: [CCO-EXTRACELLULAR] => a peptide: [CCO-CYTOSOL] + H2O: H2O [CCO-CYTOSOL] + ATP: C10H12N5O13P3 [CCO-CYTOSOL]. 3.6.3.43-RXN_REVERSE, no gene assigned.
- phosphate: HO4P [CCO-CYTOSOL] + H+: H [CCO-CYTOSOL] + ADP: C10H12N5O10P2 [CCO-CYTOSOL] + nitrate: NO3 [CCO-CYTOSOL] => H2O: H2O [CCO-CYTOSOL] + nitrate: NO3 [CCO-EXTRACELLULAR] + ATP: C10H12N5O13P3 [CCO-CYTOSOL]. 3.6.3.26-RXN_REVERSE, no gene assigned.
- phosphate: HO4P [CCO-CYTOSOL] + ADP: C10H12N5O10P2 [CCO-CYTOSOL] + a beta-D glucan: [CCO-EXTRACELLULAR] => H2O: H2O [CCO-CYTOSOL] + a beta-D glucan: [CCO-CYTOSOL] + ATP: C10H12N5O13P3 [CCO-CYTOSOL]. 3.6.3.42-RXN_REVERSE, no gene assigned.
- phosphate: HO4P [CCO-CYTOSOL] + H+: H [CCO-CYTOSOL] + ADP: C10H12N5O10P2 [CCO-CYTOSOL] + Zn2+: Zn [CCO-PERI-BAC] => H2O: H2O [CCO-CYTOSOL] + Zn2+: Zn [CCO-CYTOSOL] + ATP: C10H12N5O13P3 [CCO-CYTOSOL]. RXN0-5205_REVERSE, no gene assigned.
- phosphate: HO4P [CCO-CYTOSOL] + H+: H [CCO-CYTOSOL] + ADP: C10H12N5O10P2 [CCO-CYTOSOL] + Na+: Na [CCO-EXTRACELLULAR] => Na+: Na [CCO-CYTOSOL] + H2O: H2O [CCO-CYTOSOL] + ATP: C10H12N5O13P3 [CCO-CYTOSOL]. 3.6.3.7-RXN_REVERSE, no gene assigned.
- NADH: C21H27N7O14P2 [CCO-CYTOSOL] + a ubiquinone: [CCO-CYTOSOL] + Na+: Na [CCO-CYTOSOL] + H+: H [CCO-CYTOSOL] <=> NAD+: C21H26N7O14P2 [CCO-CYTOSOL] + a ubiquinol: [CCO-CYTOSOL] + Na+: Na [CCO-PERI-BAC]. TRANS-RXN-214[CCO-PM-BAC-NEG]-NADH/Ubiquinones/NA+/PROTON//NAD/Ubiquinols/NA+.64., no gene assigned.
- NADH: C21H27N7O14P2 [CCO-CYTOSOL] + a ubiquinone: [CCO-CYTOSOL] + Na+: Na [CCO-CYTOSOL] + H+: H [CCO-CYTOSOL] <=> NAD+: C21H26N7O14P2 [CCO-CYTOSOL] + a ubiquinol: [CCO-CYTOSOL] + Na+: Na [CCO-EXTRACELLULAR]. TRANS-RXN-214[CCO-EXTRACELLULAR-CCO-CYTOSOL]-NADH/Ubiquinones/NA+/PROTON//NAD/Ubiquinols/NA+.79., no gene assigned.
- Na+: Na [CCO-PERI-BAC] + a ubiquinol: [CCO-CYTOSOL] + NAD+: C21H26N7O14P2 [CCO-CYTOSOL] => Na+: Na [CCO-CYTOSOL] + a ubiquinone: [CCO-CYTOSOL] + H+: H [CCO-CYTOSOL] + NADH: C21H27N7O14P2 [CCO-CYTOSOL]. TRANS-RXN-214[CCO-PM-BAC-NEG]-NADH/Ubiquinones/NA+/PROTON//NAD/Ubiquinols/NA+.64._REVERSE, no gene assigned.
- K+: K [CCO-EXTRACELLULAR] + Na+: Na [CCO-CYTOSOL] => K+: K [CCO-CYTOSOL] + Na+: Na [CCO-EXTRACELLULAR]. potassium sodium antiporter, no gene assigned.
- choline: C5H14NO [CCO-EXTRACELLULAR] + Na+: Na [CCO-EXTRACELLULAR] => choline: C5H14NO [CCO-CYTOSOL] + Na+: Na [CCO-CYTOSOL]. ACH1-RXN.ce, no gene assigned.
- a ubiquinol: [CCO-CYTOSOL] + Na+: Na [CCO-EXTRACELLULAR] + NAD+: C21H26N7O14P2 [CCO-CYTOSOL] => Na+: Na [CCO-CYTOSOL] + a ubiquinone: [CCO-CYTOSOL] + H+: H [CCO-CYTOSOL] + NADH: C21H27N7O14P2 [CCO-CYTOSOL]. TRANS-RXN-214[CCO-EXTRACELLULAR-CCO-CYTOSOL]-NADH/Ubiquinones/NA+/PROTON//NAD/Ubiquinols/NA+.79._REVERSE, no gene assigned.
- a menaquinol: [CCO-CYTOSOL] + nitrate: NO3 [CCO-CYTOSOL] + 2 H+: H [CCO-CYTOSOL] => a menaquinone: [CCO-CYTOSOL] + nitrite: NO2 [CCO-CYTOSOL] + H2O: H2O [CCO-CYTOSOL] + 2 H+: H [CCO-PERI-BAC]. RXN0-3501[CCO-PM-BAC-NEG]-Menaquinols/NITRATE/PROTON//Menaquinones/NITRITE/WATER/PROTON.78., no gene assigned.
- a menaquinone: [CCO-CYTOSOL] + H2: H2 [CCO-PERI-BAC] + 2 H+: H [CCO-CYTOSOL] => a menaquinol: [CCO-CYTOSOL] + 2 H+: H [CCO-PERI-BAC]. RXN0-5256[CCO-PM-BAC-NEG]-Menaquinones/HYDROGEN-MOLECULE/PROTON//Menaquinols/PROTON.74., no gene assigned.
- 2 a menaquinol: [CCO-CYTOSOL] + oxygen: O2 [CCO-IN] + 4 H+: H [CCO-IN] => 2 a menaquinone: [CCO-CYTOSOL] + 4 H+: H [CCO-OUT] + 2 H2O: H2O [CCO-IN]. cytochrome aa3-600 oxidase, no gene assigned.
- a menaquinone: [CCO-CYTOSOL] + formate: CHO2 [CCO-PERI-BAC] + 2 H+: H [CCO-CYTOSOL] => a menaquinol: [CCO-CYTOSOL] + CO2: CO2 [CCO-PERI-BAC] + H+: H [CCO-PERI-BAC]. FORMATEDEHYDROG-RXN[CCO-PM-BAC-NEG]-Menaquinones/FORMATE/PROTON//Menaquinols/CARBON-DIOXIDE/PROTON.79., no gene assigned.
- a menaquinone: [CCO-CYTOSOL] + 2 H+: H [CCO-OUT] + 2 e-: [CCO-CYTOSOL] <=> a menaquinol: [CCO-CYTOSOL]. TRANS-RXN0-234, no gene assigned.
- a menaquinol: [CCO-CYTOSOL] => 2 H+: H [CCO-OUT] + 2 e-: [CCO-CYTOSOL] + a menaquinone: [CCO-CYTOSOL]. TRANS-RXN0-234_REVERSE, no gene assigned.
- fumarate: C4H2O4 [CCO-IN] + 2 H+: H [CCO-IN] + 2 e-: [CCO-CYTOSOL] <=> succinate: C4H4O4 [CCO-IN]. RXN0-5245, no gene assigned.
- succinate: C4H4O4 [CCO-IN] => 2 e-: [CCO-CYTOSOL] + 2 H+: H [CCO-IN] + fumarate: C4H2O4 [CCO-IN]. RXN0-5245_REVERSE, no gene assigned.
- NAD+: C21H26N7O14P2 [CCO-IN] + H+: H [CCO-IN] + 2 e-: [CCO-CYTOSOL] <=> NADH: C21H27N7O14P2 [CCO-IN]. RXN0-5248, no gene assigned.
- NADH: C21H27N7O14P2 [CCO-IN] => 2 e-: [CCO-CYTOSOL] + H+: H [CCO-IN] + NAD+: C21H26N7O14P2 [CCO-IN]. RXN0-5248_REVERSE, no gene assigned.
- a menaquinone: [CCO-CYTOSOL] + 2 H+: H [CCO-IN] + 2 e-: [CCO-CYTOSOL] => a menaquinol: [CCO-CYTOSOL]. TRANS-RXN0-234, no gene assigned.
- 2 H+: H [CCO-OUT] + 2 e-: [CCO-CYTOSOL] <=> H2: H2 [CCO-OUT]. Reduced ferredoxin:dinitrogen oxidoreductase (ATP-hydrolysing), no gene assigned.
- H2: H2 [CCO-OUT] => 2 H+: H [CCO-OUT] + 2 e-: [CCO-CYTOSOL]. RXN0-5255_REVERSE, no gene assigned.
- dihydroxyacetone phosphate: C3H5O6P [CCO-IN] + 2 H+: H [CCO-IN] + 2 e-: [CCO-CYTOSOL] <=> sn-glycerol-3-phosphate: C3H7O6P [CCO-IN]. RXN0-5257, no gene assigned.
- sn-glycerol-3-phosphate: C3H7O6P [CCO-IN] => 2 e-: [CCO-CYTOSOL] + 2 H+: H [CCO-IN] + dihydroxyacetone phosphate: C3H5O6P [CCO-IN]. RXN0-5257_REVERSE, no gene assigned.
- an electron-transfer-related quinone: [CCO-CYTOSOL] + 2 H+: H [CCO-IN] + 2 e-: [CCO-CYTOSOL] => an electron-transfer-related quinol: [CCO-CYTOSOL]. RXN0-5259, no gene assigned.
- dimethyl sulfoxide: C2H6OS [CCO-OUT] + 2 H+: H [CCO-OUT] + 2 e-: [CCO-CYTOSOL] => dimethyl sulfide: C2H6S [CCO-OUT] + H2O: H2O [CCO-OUT]. RXN0-5262, no gene assigned.
- trimethylamine N-oxide: C3H9NO [CCO-OUT] + 3 H+: H [CCO-OUT] + 2 e-: [CCO-CYTOSOL] => trimethylamine: C3H10N [CCO-OUT] + H2O: H2O [CCO-OUT]. RXN0-5263, no gene assigned.
- oxygen: O2 [CCO-IN] + 4 H+: H [CCO-IN] + 4 e-: [CCO-CYTOSOL] => 2 H2O: H2O [CCO-IN]. RXN0-5265, no gene assigned.
- pyruvate: C3H3O3 [CCO-IN] + H2O: H2O [CCO-IN] => 2 e-: [CCO-CYTOSOL] + 2 H+: H [CCO-IN] + CO2: CO2 [CCO-IN] + acetate: C2H3O2 [CCO-IN]. RXN0-6375_REVERSE, no gene assigned.
- a ubiquinone: [CCO-CYTOSOL] + 2 H+: H [CCO-OUT] + 2 e-: [CCO-CYTOSOL] <=> a ubiquinol: [CCO-CYTOSOL]. RXN0-5244, no gene assigned.
- a ubiquinol: [CCO-CYTOSOL] => 2 H+: H [CCO-OUT] + a ubiquinone: [CCO-CYTOSOL] + 2 e-: [CCO-CYTOSOL]. TRANS-RXN0-237_REVERSE, no gene assigned.
- pyruvate: C3H3O3 [CCO-IN] + 2 H+: H [CCO-IN] + 2 e-: [CCO-CYTOSOL] => (S)-lactate: C3H5O3 [CCO-IN]. RXN0-5269, no gene assigned.
- ubiquinone-8: C49H74O4 [CCO-CYTOSOL] + 2 H+: H [CCO-IN] + 2 e-: [CCO-CYTOSOL] => ubiquinol-8: C49H76O4 [CCO-CYTOSOL]. RXN0-5309, no gene assigned.
- nitrate: NO3 [CCO-OUT] + 2 e-: [CCO-CYTOSOL] + 2 H+: H [CCO-OUT] => nitrite: NO2 [CCO-OUT] + H2O: H2O [CCO-OUT]. RXN0-6370, no gene assigned.
- D-glucono-1,5-lactone: C6H10O6 [CCO-OUT] + 2 e-: [CCO-CYTOSOL] + 2 H+: H [CCO-OUT] <=> beta-D-glucose: C6H12O6 [CCO-OUT]. RXN0-6372, no gene assigned.
- beta-D-glucose: C6H12O6 [CCO-OUT] => 2 H+: H [CCO-OUT] + 2 e-: [CCO-CYTOSOL] + D-glucono-1,5-lactone: C6H10O6 [CCO-OUT]. RXN0-6372_REVERSE, no gene assigned.
- H+: H [CCO-IN] + K+: K [CCO-IN] + ADP: C10H12N5O10P2 [CCO-IN] + phosphate: HO4P [CCO-IN] => K+: K [CCO-OUT] + ATP: C10H12N5O13P3 [CCO-IN] + H2O: H2O [CCO-IN]. 3.6.3.12-RXN_REVERSE, no gene assigned.
- a phospholipid: [CCO-OUT] + H+: H [CCO-IN] + ADP: C10H12N5O10P2 [CCO-IN] + phosphate: HO4P [CCO-IN] => ATP: C10H12N5O13P3 [CCO-IN] + H2O: H2O [CCO-IN] + a phospholipid: [CCO-IN]. 3.6.3.1-RXN_REVERSE, no gene assigned.
- H+: H [CCO-PERI-BAC] + cadaverine: C5H16N2 [CCO-PERI-BAC] => H+: H [CCO-CYTOSOL] + cadaverine: C5H16N2 [CCO-CYTOSOL]. TRANS-RXN0-212.cp, no gene assigned.
- 4 H+: H [CCO-CYTOSOL] => 4 H+: H [CCO-PERI-BAC]. RXN0-5267.cp, no gene assigned.
- H+: H [CCO-CYTOSOL] => H+: H [CCO-PERI-BAC]. proton transport via diffusion (extracellular to periplasm), no gene assigned.
- H+: H [CCO-CYTOSOL] + CMP: C9H12N3O8P [CCO-CYTOSOL] + a phosphatidylcholine: [CCO-CYTOSOL] => a 1,2-diacylglycerol: [CCO-OUT] + CDP-choline: C14H25N4O11P2 [CCO-OUT]. RXN-5781_REVERSE, no gene assigned.
- H+: H [CCO-CYTOSOL] + NAD+: C21H26N7O14P2 [CCO-CYTOSOL] + NADPH: C21H26N7O17P3 [CCO-CYTOSOL] => NADP+: C21H25N7O17P3 [CCO-CYTOSOL] + H+: H [CCO-PERI-BAC] + NADH: C21H27N7O14P2 [CCO-CYTOSOL]. TRANS-RXN0-277_REVERSE, no gene assigned.
- Na+: Na [CCO-PERI-BAC] + 2,3-dioxo-L-gulonate: C6H7O7 [CCO-PERI-BAC] => Na+: Na [CCO-CYTOSOL] + 2,3-dioxo-L-gulonate: C6H7O7 [CCO-CYTOSOL]. 2,3-dioxo-L-gulonate:Na+ symport, no gene assigned.
- Cu2+: Cu [CCO-CHLOR-STR] + ATP: C10H12N5O13P3 [CCO-CHLOR-STR] + H2O: H2O [CCO-CHLOR-STR] => Cu2+: Cu [CCO-CHL-THY-LUM] + ADP: C10H12N5O10P2 [CCO-CHLOR-STR] + phosphate: HO4P [CCO-CHLOR-STR] + H+: H [CCO-CHLOR-STR]. TRANS-RXN-181, no gene assigned.
- purine: C5H4N4 [CCO-EXTRACELLULAR] + H+: H [CCO-EXTRACELLULAR] => purine: C5H4N4 [CCO-CYTOSOL] + H+: H [CCO-CYTOSOL]. TRANS-RXN-195.ce, no gene assigned.
- adenine: C5H5N5 [CCO-EXTRACELLULAR] + H+: H [CCO-EXTRACELLULAR] => adenine: C5H5N5 [CCO-CYTOSOL] + H+: H [CCO-CYTOSOL]. adenine transport in via proton symport, no gene assigned.
- H+: H [CCO-EXTRACELLULAR] + cytosine: C4H5N3O [CCO-EXTRACELLULAR] => cytosine: C4H5N3O [CCO-CYTOSOL] + H+: H [CCO-CYTOSOL]. cytosine transport in via proton symport, no gene assigned.
- trans-zeatin: C10H13N5O [CCO-EXTRACELLULAR] + H+: H [CCO-EXTRACELLULAR] => trans-zeatin: C10H13N5O [CCO-CYTOSOL] + H+: H [CCO-CYTOSOL]. TRANS-RXN-200.ce, no gene assigned.
- cis-zeatin: C10H13N5O [CCO-EXTRACELLULAR] + H+: H [CCO-EXTRACELLULAR] => cis-zeatin: C10H13N5O [CCO-CYTOSOL] + H+: H [CCO-CYTOSOL]. TRANS-RXN-201.ce, no gene assigned.
- caffeine: C8H10N4O2 [CCO-EXTRACELLULAR] + H+: H [CCO-EXTRACELLULAR] => caffeine: C8H10N4O2 [CCO-CYTOSOL] + H+: H [CCO-CYTOSOL]. TRANS-RXN-202.ce, no gene assigned.
- adenosine: C10H13N5O4 [CCO-EXTRACELLULAR] + H+: H [CCO-EXTRACELLULAR] => adenosine: C10H13N5O4 [CCO-CYTOSOL] + H+: H [CCO-CYTOSOL]. ADNt2r, no gene assigned.
- trans-zeatin riboside: C15H21N5O5 [CCO-EXTRACELLULAR] + H+: H [CCO-EXTRACELLULAR] => trans-zeatin riboside: C15H21N5O5 [CCO-CYTOSOL] + H+: H [CCO-CYTOSOL]. TRANS-RXN-204.ce, no gene assigned.
- cis-zeatin riboside: C15H21N5O5 [CCO-EXTRACELLULAR] + H+: H [CCO-EXTRACELLULAR] => cis-zeatin riboside: C15H21N5O5 [CCO-CYTOSOL] + H+: H [CCO-CYTOSOL]. TRANS-RXN-205.ce, no gene assigned.
- xanthine: C5H4N4O2 [CCO-EXTRACELLULAR] + H+: H [CCO-EXTRACELLULAR] => xanthine: C5H4N4O2 [CCO-CYTOSOL] + H+: H [CCO-CYTOSOL]. Xanthine ion-coupled transport, no gene assigned.
- urate: C5H4N4O3 [CCO-EXTRACELLULAR] + H+: H [CCO-EXTRACELLULAR] => urate: C5H4N4O3 [CCO-CYTOSOL] + H+: H [CCO-CYTOSOL]. Uric acid permease, no gene assigned.
- L-ascorbate: C6H7O6 [CCO-EXTRACELLULAR] + H+: H [CCO-EXTRACELLULAR] => L-ascorbate: C6H7O6 [CCO-CYTOSOL] + H+: H [CCO-CYTOSOL]. ascorbate transport in via proton symport, no gene assigned.
- Na+: Na [CCO-IN] => Na+: Na [CCO-OUT]. TRANS-RXN-189, no gene assigned.
- K+: K [CCO-IN] => K+: K [CCO-OUT]. Potassium uptake, no gene assigned.
- 2 H+: H [CCO-CHL-THY-LUM] => 2 H+: H [CCO-CHLOR-STR]. TRANS-RXN-218.cd, no gene assigned.
- L-phenylalanine: C9H11NO2 [CCO-OUT] => L-phenylalanine: C9H11NO2 [CCO-IN]. L-phenylalanine transport via diffusion (extracellular to periplasm), no gene assigned.
- L-tyrosine: C9H11NO3 [CCO-OUT] => L-tyrosine: C9H11NO3 [CCO-IN]. L-tyrosine transport via diffusion (extracellular to periplasm), no gene assigned.
- L-leucine: C6H13NO2 [CCO-OUT] => L-leucine: C6H13NO2 [CCO-IN]. L-leucine transport via diffusion (extracellular to periplasm), no gene assigned.
- L-tryptophan: C11H12N2O2 [CCO-OUT] => L-tryptophan: C11H12N2O2 [CCO-IN]. tryptophan uptake, no gene assigned.
- glycerol: C3H8O3 [CCO-CYTOSOL] => glycerol: C3H8O3 [CCO-PERI-BAC]. TRANS-RXN-131_REVERSE, no gene assigned.
- sucrose-6-phosphate: C12H21O14P [CCO-CYTOSOL] + a [protein]-L-histidine: [CCO-CYTOSOL] => sucrose: C12H22O11 [CCO-EXTRACELLULAR] + a protein-Npi-phospho-L-histidine: [CCO-CYTOSOL]. SUCROSEPHOSPHO-RXN_REVERSE, no gene assigned.
- L-ascorbate: C6H7O6 [CCO-IN] + Fe3+: Fe [CCO-OUT] <=> monodehydroascorbate: C6H6O6 [CCO-IN] + Fe2+: Fe [CCO-OUT]. Fe(III):ascorbate oxidorectuctase (electron-translocating), no gene assigned.
- Fe2+: Fe [CCO-OUT] + monodehydroascorbate: C6H6O6 [CCO-IN] => Fe3+: Fe [CCO-OUT] + L-ascorbate: C6H7O6 [CCO-IN]. TRANS-RXN-216_REVERSE, no gene assigned.
- L-glutamine: C5H10N2O3 [CCO-OUT] + L-arginine: C6H15N4O2 [CCO-IN] => L-glutamine: C5H10N2O3 [CCO-IN] + L-arginine: C6H15N4O2 [CCO-OUT]. sodium independent glutamine/arginine exchange, no gene assigned.
- L-arginine: C6H15N4O2 [CCO-OUT] => L-arginine: C6H15N4O2 [CCO-IN]. L-arginine transport via diffusion (extracellular to periplasm), no gene assigned.

Subsystem: Transport